Path2Models BMID000000141544: Benzoate degradation
Organism: Enterobacter sp. (strain 638)
6 reactions and 8 genes.
The model assigns no subsystems; reactions are grouped by the KEGG pathway of their KEGG reaction, so a group may be only a fragment of its pathway. Arrows are two-way because the pipeline did not curate directions.

1. (S)-3-Hydroxybutanoyl-CoA hydro-lyase, EC 4.2.1.-, 4.2.1.116, 4.2.1.17, 4.2.1.55
   H2O + crotonoyl-CoA(4-) ⇌ (S)-3-hydroxybutanoyl-CoA(4-)  (intracellular)
   Genes: Ent638_2881 or Ent638_3949

2. (S)-3-Hydroxybutanoyl-CoA:NADP+ oxidoreductase, EC 1.1.1.157, 1.1.1.35
   H(+) + acetoacetyl-CoA(4-) + NADPH ⇌ (S)-3-hydroxybutanoyl-CoA(4-) + NADP(+)  (intracellular)
   Genes: Ent638_2881 or Ent638_3949

3. Acetyl-CoA:acetyl-CoA C-acetyltransferase, EC 2.3.1.16, 2.3.1.9
   CoA + acetoacetyl-CoA(4-) ⇌ 2 acetyl-CoA(4-)  (intracellular)
   Genes: Ent638_3299

4. Succinyl-CoA:acetyl-CoA C-acyltransferase, EC 2.3.1.-, 2.3.1.16, 2.3.1.174
   CoA + 3-oxoadipyl-CoA(5-) ⇌ acetyl-CoA(4-) + succinyl-CoA(5-)  (intracellular)
   Genes: Ent638_2882 or Ent638_3950

5. acetaldehyde:NAD+ oxidoreductase (CoA-acetylating), EC 1.2.1.10
   H(+) + NADH(2-) + acetyl-CoA(4-) ⇌ CoA + acetaldehyde + NAD(+)  (intracellular)
   Genes: Ent638_2304 or MetaCyc_GJC8_1888_MONOMER

6. R03966, EC 5.3.2.-, 5.3.2.6
   (3E)-2-oxohex-3-enedioate ⇌ (3E)-2-oxohex-3-enedioate  (intracellular)
   Genes: Ent638_2084

Genes: Ent638_2881, Ent638_3949, Ent638_3299, Ent638_2882, Ent638_3950, Ent638_2084, Ent638_2304, MetaCyc_GJC8_1888_MONOMER